. (ModelSEED/MicrobiomeNotebooks): Vitamin B6 metabolism
Organism: Blautia hydrogenotrophica DSM 10507
7 reactions and 7 genes.
The model file names no subsystems; reactions are grouped by the subsystem or pathway that their identifiers have in BiGG, VMH, KEGG or MetaCyc, so a group may be only a fragment of its pathway.

- NAD + 4-(Phosphonooxy)-threonine <=> NADH + H+ + 2-Amino-3-oxo-4-phosphonooxybutyrate in the cytosol. NAD-dependent threonine 4-phosphate dehydrogenase (EC 1.1.1.262), encoded by CIHHOC_03605 or CIHHOC_05760 or CIHHOC_16155.
- H2O + 4-(Phosphonooxy)-threonine => Phosphate + 4-Hydroxy-L-threonine in the cytosol. O-Phospho-4-hydroxy-L-threonine phospho-lyase (adding water) (EC 4.2.3.1), encoded by CIHHOC_10800.
- ATP + Pyridoxol => ADP + H+ + Pyridoxine phosphate in the cytosol. ATP:pyridoxine 5'-phosphotransferase (EC 2.7.1.-, 2.7.1.35), encoded by CIHHOC_11265.
- ATP + PM => ADP + H+ + Pyridoxamine phosphate in the cytosol. ATP:pyridoxal 5'-phosphotransferase (EC 2.7.1.35), encoded by CIHHOC_11265.
- 2-Oxoglutarate + 4-(Phosphonooxy)-threonine <=> L-Glutamate + 2-Oxo-3-hydroxy-4-phosphobutanoate in the cytosol. O-Phospho-4-hydroxy-L-threonine:2-oxoglutarate aminotransferase (EC 2.6.1.52), encoded by CIHHOC_09385.
- H2O + Pyridoxal phosphate => Phosphate + Pyridoxal in the cytosol. pyridoxal-5'-phosphate phosphohydrolase (EC 3.1.3.74), encoded by CIHHOC_11270.
- ATP + Pyridoxal => ADP + Pyridoxal phosphate + H+ in the cytosol. ATP:pyridoxal 5'-phosphotransferase (EC 2.7.1.35), encoded by CIHHOC_11265.

Genes: CIHHOC_03605, CIHHOC_05760, CIHHOC_16155, CIHHOC_11270, CIHHOC_11265, CIHHOC_10800, CIHHOC_09385